Cardiolipin Biosynthesis CL(12:0/14:1(9Z)/20:1(11Z)/26:0) (SMP0005970, PW006768)

Organism: Saccharomyces cerevisiae
Category: Metabolite Pathway / Metabolic

Summary
The biosynthesis of cardiolipin (CL) begins in the endoplasmic reticulum. Glycerone phosphate interacts with an NADPH resulting in the release of NADP and glycerol 3-phosphate. Glycerol 3-phosphate reacts with glycerol-3-phosphate O-acyltransferase resulting in the release of 1-acyl-sn-glycerol 3-phosphate (lysophosphatidic acid or LysoPA). The resulting compound reacts with an acyl-CoA via lysophosphatidate acyltransferase, resulting in the release of a phosphatidic acid (PA or 1,2-diacyl-sn-glycerol 3-phosphate). Phosphatidic acid is transported to the mitochondrial outer membrane. Once in, it gets transported into the mitochondrial inner membrane. The phosphatidic acid reacts with cytidine triphosphate through a phosphatidate cytidyltransferase resulting in the release of a CDP-diacylglycerol (CDP-DG). The resulting compound reacts with a glycerol 3-phosphate through a CDP-diacylglycerol-glycerol-3-phosphate 3-phosphatidyltransferase resulting in the release of cytidine monophosphate and phosphatidylglycerophosphate (PGP). PGP reacts with phosphatidylglycerophosphatase GEP4 resulting in the release of phosphatidylglycerol (PG). PG reacts with a CDP-DG through a cardiolipin synthase resulting in the release of CL and cytidine monophosphate. Cardiolipin remodelling begins with the removal of an acyl chain to form 1-monolysocardiolipin (1-MLCL) via the lipase Cld1p. This is followed by the enzyme Taz1p transferring an acyl chain from a phospholipid (e.g. phosphatidylcholine) to reform cardiolipin.

Reactions
1. Hydrogen Ion + Glycerone phosphate + NADPH => NADP + Glycerol 3-phosphate
2. (2E)-Hexadecenoyl-CoA + Glycerol 3-phosphate => Coenzyme A + 1-palmitoylglycerol 3-phosphate; catalysed by Glycerol-3-phosphate O-acyltransferase (GPT2, SCT1)
3. Palmityl-CoA + 1-palmitoylglycerol 3-phosphate => Coenzyme A + PA(12:0/14:1(9Z)); catalysed by oleoyl-CoA: lysophosphatidate acyltransferase (LOA1, ALE1, TGL4, SLC1, TGL5)
4. Transport: PA(12:0/14:1(9Z)) [Mitochondrial Outer Membrane] => PA(12:0/14:1(9Z)) [Inner Membrane]; transporter: Ups1/Mdm35p heterodimer (UPS1, MDM35)
5. Transport: PA(12:0/14:1(9Z)) [Endoplasmic Reticulum] => PA(12:0/14:1(9Z)) [Mitochondrial Outer Membrane]; transporter: ERMES COMPLEX (MMM1, MDM12, MDM10, MDM34)
6. PA(12:0/14:1(9Z)) + Cytidine triphosphate + Hydrogen Ion => CDP-DG(12:0/14:1(9Z)) + Pyrophosphate; catalysed by Phosphatidate cytidylyltransferase (CDS1, TAM41); EC 2.7.7.41
7. CDP-DG(12:0/14:1(9Z)) + Glycerol 3-phosphate => Cytidine monophosphate + PGP(16:0/16:0) + Hydrogen Ion; catalysed by CDP-diacylglycerol--glycerol-3-phosphate 3-phosphatidyltransferase (PGS1); EC 2.7.8.5
8. Water + PGP(16:0/16:0) => PG(16:0/16:0) + Phosphate; catalysed by Phosphatidylglycerophosphatase GEP4, mitochondrial (GEP4); EC 3.1.3.27
9. PG(16:0/16:0) + CDP-DG(20:1(11Z)/26:0) => Cytidine monophosphate + CL(12:0/14:1(9Z)/20:1(11Z)/26:0) + Hydrogen Ion; catalysed by Cardiolipin synthase (CMP-forming) (CRD1); EC 2.7.8.41
10. CL(12:0/14:1(9Z)/20:1(11Z)/26:0) => CL(12:0/14:1(9Z)/20:1(11Z)/26:0) (the change is not specified)
11. CL(12:0/14:1(9Z)/20:1(11Z)/26:0) => 1-MLCL(0:0/16:0/16:0/16:0); catalysed by lipase Cldp1 (CENPK1137D_3078)
12. 1-MLCL(0:0/16:0/16:0/16:0) => 2-MLCL(12:0/14:1(9Z)/20:1(11Z)/0:0)
13. 2-MLCL(12:0/14:1(9Z)/20:1(11Z)/0:0) => 2-MLCL(12:0/14:1(9Z)/20:1(11Z)/0:0) (the change is not specified)
14. 2-MLCL(12:0/14:1(9Z)/20:1(11Z)/0:0) => CL(12:0/14:1(9Z)/20:1(11Z)/26:0); catalysed by transacylase Taz1p (CENPK1137D_1833)

Proteins
Glycerol-3-phosphate O-acyltransferase 2 (GPT2, P36148); Glycerol-3-phosphate O-acyltransferase 1 (SCT1, P32784); acyl-CoA:lyso-phospholipid acyltransferase (ALE1, Q08548); Probable 1-acyl-sn-glycerol-3-phosphate acyltransferase (SLC1, P33333); Lipase 4 (TGL4, P36165); Lysophosphatidic acid:oleoyl-CoA acyltransferase 1 (LOA1, Q06508); Lipase 5 (TGL5, Q12043); CDP-diacylglycerol--glycerol-3-phosphate 3-phosphatidyltransferase (PGS1, P25578); Phosphatidate cytidylyltransferase, mitochondrial (TAM41, P53230); Phosphatidylglycerophosphatase GEP4, mitochondrial (GEP4, P38812); Protein UPS1, mitochondrial (UPS1, Q05776); Mitochondrial distribution and morphology protein 34 (MDM34, P53083); Phosphatidate cytidylyltransferase (CDS1, P38221); Mitochondrial distribution and morphology protein 35 (MDM35, O60200); Maintenance of mitochondrial morphology protein 1 (MMM1, P41800); Mitochondrial distribution and morphology protein 10 (MDM10, P18409); Mitochondrial distribution and morphology protein 12 (MDM12, Q92328); Cardiolipin synthase (CMP-forming) (CRD1, Q07560); lipase Cldp1 (CENPK1137D_3078, N1P9W4); transacylase Taz1p (CENPK1137D_1833, N1NWI7)

Metabolites
(2E)-Hexadecenoyl-CoA; 1-MLCL(0:0/16:0/16:0/16:0); 1-palmitoylglycerol 3-phosphate; 2-MLCL(12:0/14:1(9Z)/20:1(11Z)/0:0); CDP-DG(12:0/14:1(9Z)); CDP-DG(20:1(11Z)/26:0); CL(12:0/14:1(9Z)/20:1(11Z)/26:0); Coenzyme A; Cytidine monophosphate; Cytidine triphosphate; Glycerol 3-phosphate; Glycerone phosphate; Hydrogen Ion; NADP; NADPH; PA(12:0/14:1(9Z)); PG(16:0/16:0); PGP(16:0/16:0); Palmityl-CoA; Phosphate; Pyrophosphate; Water

References
PMID 8196651, PMID 7961476, PMID 15210723, PMID 7476212, PMID 8789261, PMID 9169874, PMID 11544256, PMID 8196765, PMID 24374639, PMID 7608137, PMID 1332308, PMID 8972579, PMID 8203164